Roseburia intestinalis L1-82 (danielriosgarza/hungerGamesModel): Thiamine metabolism
Organism: Roseburia intestinalis
8 reactions and 15 genes.

1. 4-amino-5-hydroxymethyl-2-methylpyrimidine synthetase
   5-amino-1-(5-phospho-D-ribosyl)imidazole + H2O => 4-Amino-5-hydroxymethyl-2-methylpyrimidine + glycolaldehyde + 0.5 O2 + phosphate  (cytoplasm)
   Genes: 536231.5.peg.3073

2. hydroxymethylpyrimidine kinase (ATP), EC 2.7.1.49
   4-Amino-5-hydroxymethyl-2-methylpyrimidine + ATP => 4-Amino-2-methyl-5-phosphomethylpyrimidine + ADP + H+  (cytoplasm)
   Genes: 536231.5.peg.773

3. phosphomethylpyrimidine kinase, EC 2.7.4.7
   4-Amino-2-methyl-5-phosphomethylpyrimidine + ATP => 2-Methyl-4-amino-5-hydroxymethylpyrimidine diphosphate + ADP  (cytoplasm)
   Genes: 536231.5.peg.773

4. thiamine-phosphate diphosphorylase, EC 2.5.1.3
   2-Methyl-4-amino-5-hydroxymethylpyrimidine diphosphate + 4-Methyl-5-(2-phosphoethyl)-thiazole + H+ => Diphosphate + Thiamin monophosphate  (cytoplasm)
   Genes: 536231.5.peg.2304 and 536231.5.peg.2437

5. 4-amino-2-methyl-5-phosphomethylpyrimidine synthetase
   5-amino-1-(5-phospho-D-ribosyl)imidazole + H2O + NAD+ => 4-Amino-2-methyl-5-phosphomethylpyrimidine + 2 Formate + 3 H+ + NADH  (cytoplasm)
   Genes: 536231.5.peg.3073

6. hydroxyethylthiazole kinase, EC 2.7.1.50
   4-Methyl-5-(2-hydroxyethyl)-thiazole + ATP => 4-Methyl-5-(2-phosphoethyl)-thiazole + ADP + H+  (cytoplasm)
   Genes: 536231.5.peg.2438

7. thiazole phosphate synthesis
   ATP + L-cysteine + 1-deoxy-D-xylulose 5-phosphate + L-tyrosine => 4-Hydroxy-benzyl alcohol + 4-Methyl-5-(2-phosphoethyl)-thiazole + L-alanine + AMP + CO2 + H2O + H+ + Diphosphate  (cytoplasm)
   Genes: (536231.5.peg.160 and 536231.5.peg.1836 and 536231.5.peg.2302 and 536231.5.peg.2303) or (536231.5.peg.160 and 536231.5.peg.1856 and 536231.5.peg.2302 and 536231.5.peg.2303) or (536231.5.peg.160 and 536231.5.peg.2302 and 536231.5.peg.2303 and 536231.5.peg.2507 and 536231.5.peg.3340) or (536231.5.peg.160 and 536231.5.peg.2302 and 536231.5.peg.2303 and 536231.5.peg.2545) or (536231.5.peg.160 and 536231.5.peg.2302 and 536231.5.peg.2303 and 536231.5.peg.313)

8. Thiamin Pyrophosphokinase (Ec 2.7.6.2)
   ATP + Thiamin => AMP + H+ + Thiamine diphosphate  (cytoplasm)
   Genes: 536231.5.peg.3668